Biosynthesis of secondary metabolites - Fusobacterium vincentii 3_1_27
KEGG pathway fnt01110
Organism: Fusobacterium vincentii 3_1_27 (Prokaryotes > Bacteria > Fusobacteriota > Fusobacterium)
Derived from the reference map by orthology, which does not show that the pathway is active here.
Only part of this genome's gene assignments is listed here.
Class: Pathway map

Riboflavin biosynthesis, plants and bacteria, GTP => riboflavin/FMN/FAD (module M00125, partly present)
1. GTP <=> 2,5-Diamino-6-(5-phospho-D-ribosylamino)pyrimidin-4(3H)-one. GTP + 4 H2O <=> Formate + 2,5-Diamino-6-(5-phospho-D-ribosylamino)pyrimidin-4(3H)-one + 2 Orthophosphate (R00425, EC 3.5.4.25). Catalysed by 3,4-dihydroxy 2-butanone 4-phosphate synthase / GTP cyclohydrolase II: HMPREF0405_00207.
2. 2,5-Diamino-6-(5-phospho-D-ribosylamino)pyrimidin-4(3H)-one <=> 5-Amino-6-(5'-phosphoribosylamino)uracil. 2,5-Diamino-6-(5-phospho-D-ribosylamino)pyrimidin-4(3H)-one + H2O <=> 5-Amino-6-(5'-phosphoribosylamino)uracil + Ammonia (R03459, EC 3.5.4.26). Catalysed by diaminohydroxyphosphoribosylaminopyrimidine deaminase / 5-amino-6-(5-phosphoribosylamino)uracil reductase: HMPREF0405_00209.
3. 5-Amino-6-(5'-phosphoribosylamino)uracil <=> 5-Amino-6-(5'-phospho-D-ribitylamino)uracil. 5-Amino-6-(5'-phospho-D-ribitylamino)uracil + NADP+ <=> 5-Amino-6-(5'-phosphoribosylamino)uracil + NADPH + H+ (R03458, EC 1.1.1.193). Catalysed by diaminohydroxyphosphoribosylaminopyrimidine deaminase / 5-amino-6-(5-phosphoribosylamino)uracil reductase: HMPREF0405_00209.
4. 5-Amino-6-(5'-phospho-D-ribitylamino)uracil <=> 5-Amino-6-(1-D-ribitylamino)uracil. Reaction R07280.
5. New starting compound: D-Ribulose 5-phosphate <=> L-3,4-Dihydroxybutan-2-one 4-phosphate. D-Ribulose 5-phosphate <=> L-3,4-Dihydroxybutan-2-one 4-phosphate + Formate (R07281, EC 4.1.99.12). Catalysed by 3,4-dihydroxy 2-butanone 4-phosphate synthase / GTP cyclohydrolase II: HMPREF0405_00207.
6. 5-Amino-6-(1-D-ribitylamino)uracil + L-3,4-Dihydroxybutan-2-one 4-phosphate <=> 6,7-Dimethyl-8-(D-ribityl)lumazine. 5-Amino-6-(1-D-ribitylamino)uracil + L-3,4-Dihydroxybutan-2-one 4-phosphate <=> 6,7-Dimethyl-8-(D-ribityl)lumazine + 2 H2O + Orthophosphate (R04457, EC 2.5.1.78). Catalysed by 6,7-dimethyl-8-ribityllumazine synthase: HMPREF0405_00210.
7. 6,7-Dimethyl-8-(D-ribityl)lumazine <=> Riboflavin. 2 6,7-Dimethyl-8-(D-ribityl)lumazine <=> Riboflavin + 5-Amino-6-(1-D-ribitylamino)uracil (R00066, EC 2.5.1.9). Catalysed by riboflavin synthase: HMPREF0405_00208.
8. Riboflavin <=> FMN. ATP + Riboflavin <=> ADP + FMN (R00549, EC 2.7.1.26). Catalysed by riboflavin kinase / FMN adenylyltransferase: HMPREF0405_01066.
9. FMN <=> FAD. ATP + FMN <=> Diphosphate + FAD (R00161, EC 2.7.7.2). Catalysed by riboflavin kinase / FMN adenylyltransferase: HMPREF0405_01066.

C5 isoprenoid biosynthesis, non-mevalonate pathway (module M00096, partly present)
1. D-Glyceraldehyde 3-phosphate + Pyruvate <=> 1-Deoxy-D-xylulose 5-phosphate. Pyruvate + D-Glyceraldehyde 3-phosphate <=> 1-Deoxy-D-xylulose 5-phosphate + CO2 (R05636, EC 2.2.1.7). Catalysed by 1-deoxy-D-xylulose-5-phosphate synthase: HMPREF0405_00253, HMPREF0405_00563.
2. 1-Deoxy-D-xylulose 5-phosphate <=> 2-C-Methyl-D-erythritol 4-phosphate. 2-C-Methyl-D-erythritol 4-phosphate + NADP+ <=> 1-Deoxy-D-xylulose 5-phosphate + NADPH + H+ (R05688, EC 1.1.1.267). Catalysed by 1-deoxy-D-xylulose-5-phosphate reductoisomerase: HMPREF0405_00458.
3. 2-C-Methyl-D-erythritol 4-phosphate <=> 4-(Cytidine 5'-diphospho)-2-C-methyl-D-erythritol. 2-C-Methyl-D-erythritol 4-phosphate + CTP <=> 4-(Cytidine 5'-diphospho)-2-C-methyl-D-erythritol + Diphosphate (R05633, EC 2.7.7.60). Catalysed by 2-C-methyl-D-erythritol 4-phosphate cytidylyltransferase: HMPREF0405_01720.
4. 4-(Cytidine 5'-diphospho)-2-C-methyl-D-erythritol <=> 2-Phospho-4-(cytidine 5'-diphospho)-2-C-methyl-D-erythritol. 4-(Cytidine 5'-diphospho)-2-C-methyl-D-erythritol + ATP <=> 2-Phospho-4-(cytidine 5'-diphospho)-2-C-methyl-D-erythritol + ADP (R05634, EC 2.7.1.148). Catalysed by 4-diphosphocytidyl-2-C-methyl-D-erythritol kinase: HMPREF0405_01614.
5. 2-Phospho-4-(cytidine 5'-diphospho)-2-C-methyl-D-erythritol <=> 2-C-Methyl-D-erythritol 2,4-cyclodiphosphate. 2-Phospho-4-(cytidine 5'-diphospho)-2-C-methyl-D-erythritol <=> 2-C-Methyl-D-erythritol 2,4-cyclodiphosphate + CMP (R05637, EC 4.6.1.12). Catalysed by 2-C-methyl-D-erythritol 2,4-cyclodiphosphate synthase: HMPREF0405_01804.
6. 2-C-Methyl-D-erythritol 2,4-cyclodiphosphate <=> 1-Hydroxy-2-methyl-2-butenyl 4-diphosphate. 2-C-Methyl-D-erythritol 2,4-cyclodiphosphate + 2 Reduced ferredoxin <=> 1-Hydroxy-2-methyl-2-butenyl 4-diphosphate + H2O + 2 Oxidized ferredoxin (R08689, EC 1.17.7.1). Catalysed by (E)-4-hydroxy-3-methylbut-2-enyl-diphosphate synthase: HMPREF0405_01229. Alternatively: 1-Hydroxy-2-methyl-2-butenyl 4-diphosphate + H2O + Oxidized flavodoxin <=> 2-C-Methyl-D-erythritol 2,4-cyclodiphosphate + Reduced flavodoxin (R10859, EC 1.17.7.3). Catalysed by (E)-4-hydroxy-3-methylbut-2-enyl-diphosphate synthase: HMPREF0405_01229.
7. 1-Hydroxy-2-methyl-2-butenyl 4-diphosphate <=> Isopentenyl diphosphate. Reaction R05884.
8. Isopentenyl diphosphate <=> Dimethylallyl diphosphate. Reaction R01123.

Siroheme biosynthesis, glutamyl-tRNA => siroheme (module M00846, partly present)
1. L-Glutamyl-tRNA(Glu) <=> (S)-4-Amino-5-oxopentanoate. L-Glutamyl-tRNA(Glu) + NADPH + H+ <=> (S)-4-Amino-5-oxopentanoate + tRNA(Glu) + NADP+ (R04109, EC 1.2.1.70). Catalysed by glutamyl-tRNA reductase: HMPREF0405_00604.
2. (S)-4-Amino-5-oxopentanoate <=> 5-Aminolevulinate. 5-Aminolevulinate <=> (S)-4-Amino-5-oxopentanoate (R02272, EC 5.4.3.8). Catalysed by glutamate-1-semialdehyde 2,1-aminomutase: HMPREF0405_01175.
3. 5-Aminolevulinate <=> Porphobilinogen. 2 5-Aminolevulinate <=> Porphobilinogen + 2 H2O (R00036, EC 4.2.1.24). Catalysed by porphobilinogen synthase: HMPREF0405_01246.
4. Porphobilinogen <=> Hydroxymethylbilane. 4 Porphobilinogen + H2O <=> Hydroxymethylbilane + 4 Ammonia (R00084, EC 2.5.1.61). Catalysed by hydroxymethylbilane synthase: HMPREF0405_00603.
5. Hydroxymethylbilane <=> Uroporphyrinogen III. Hydroxymethylbilane <=> Uroporphyrinogen III + H2O (R03165, EC 4.2.1.75). Catalysed by uroporphyrinogen III methyltransferase / synthase: HMPREF0405_00602.
6. Uroporphyrinogen III <=> Precorrin 2. 2 S-Adenosyl-L-methionine + Uroporphyrinogen III <=> 2 S-Adenosyl-L-homocysteine + Precorrin 2 (R03194, EC 2.1.1.107). Catalysed by uroporphyrinogen III methyltransferase / synthase: HMPREF0405_00602.
7. Precorrin 2 <=> Sirohydrochlorin. Precorrin 2 + NAD+ <=> Sirohydrochlorin + NADH + H+ (R03947, EC 1.3.1.76). Catalysed by precorrin-2 dehydrogenase: HMPREF0405_01176.
8. Sirohydrochlorin <=> Siroheme. Reaction R02864.

Shikimate pathway, phosphoenolpyruvate + erythrose-4P => chorismate (module M00022, partly present)
1. Phosphoenolpyruvate + D-Erythrose 4-phosphate <=> 2-Dehydro-3-deoxy-D-arabino-heptonate 7-phosphate. Phosphoenolpyruvate + D-Erythrose 4-phosphate + H2O <=> 2-Dehydro-3-deoxy-D-arabino-heptonate 7-phosphate + Orthophosphate (R01826, EC 2.5.1.54). Catalysed by 3-deoxy-7-phosphoheptulonate synthase: HMPREF0405_01713.
2. 2-Dehydro-3-deoxy-D-arabino-heptonate 7-phosphate <=> 3-Dehydroquinate. Reaction R03083.
3. 3-Dehydroquinate <=> 3-Dehydroshikimate. 3-Dehydroquinate <=> 3-Dehydroshikimate + H2O (R03084, EC 4.2.1.10). Catalysed by 3-dehydroquinate dehydratase II: HMPREF0405_01641.
4. 3-Dehydroshikimate <=> Shikimate. Reaction R02413.
5. Shikimate <=> Shikimate 3-phosphate. ATP + Shikimate <=> ADP + Shikimate 3-phosphate (R02412, EC 2.7.1.71). Catalysed by shikimate kinase: HMPREF0405_00952.
6. Shikimate 3-phosphate <=> 5-O-(1-Carboxyvinyl)-3-phosphoshikimate. Phosphoenolpyruvate + Shikimate 3-phosphate <=> Orthophosphate + 5-O-(1-Carboxyvinyl)-3-phosphoshikimate (R03460, EC 2.5.1.19). Catalysed by 3-phosphoshikimate 1-carboxyvinyltransferase: HMPREF0405_00830.
7. 5-O-(1-Carboxyvinyl)-3-phosphoshikimate <=> Chorismate. 5-O-(1-Carboxyvinyl)-3-phosphoshikimate <=> Chorismate + Orthophosphate (R01714, EC 4.2.3.5). Catalysed by chorismate synthase: HMPREF0405_00829.

Trehalose biosynthesis, D-glucose-1P => trehalose (module M00565, partly present)
1. D-Glucose 1-phosphate <=> ADP-glucose. ATP + D-Glucose 1-phosphate <=> Diphosphate + ADP-glucose (R00948, EC 2.7.7.27). Catalysed by glucose-1-phosphate adenylyltransferase: HMPREF0405_00911, HMPREF0405_00912.
2. ADP-glucose <=> Amylose. ADP-glucose + Amylose <=> ADP + Amylose (R02421, EC 2.4.1.21). Catalysed by starch synthase: HMPREF0405_00913.
3. Amylose <=> Starch (R02110, EC 2.4.1.18). Catalysed by 1,4-alpha-glucan branching enzyme: HMPREF0405_00910.
4. Starch <=> Maltodextrin. Starch + n H2O <=> (n+1) Maltodextrin (R11261, EC 3.2.1.68). Catalysed by isoamylase: HMPREF0405_00973.
5. Maltodextrin <=> 1-alpha-D-[(1->4)-alpha-D-Glucosyl](n-1)-alpha-D-glucopyranoside. Reaction R01824.
6. 1-alpha-D-[(1->4)-alpha-D-Glucosyl](n-1)-alpha-D-glucopyranoside <=> alpha,alpha-Trehalose. Reaction R11256.

C10-C20 isoprenoid biosynthesis, bacteria (module M00364, partly present)
1. Dimethylallyl diphosphate + Isopentenyl diphosphate <=> Geranyl diphosphate. Dimethylallyl diphosphate + Isopentenyl diphosphate <=> Diphosphate + Geranyl diphosphate (R01658, EC 2.5.1.1). Catalysed by geranylgeranyl diphosphate synthase, type II: HMPREF0405_00455.
2. Geranyl diphosphate + Isopentenyl diphosphate <=> trans,trans-Farnesyl diphosphate. Geranyl diphosphate + Isopentenyl diphosphate <=> Diphosphate + trans,trans-Farnesyl diphosphate (R02003, EC 2.5.1.10). Catalysed by geranylgeranyl diphosphate synthase, type II: HMPREF0405_00455.
3. trans,trans-Farnesyl diphosphate + Isopentenyl diphosphate <=> Geranylgeranyl diphosphate. trans,trans-Farnesyl diphosphate + Isopentenyl diphosphate <=> Diphosphate + Geranylgeranyl diphosphate (R02061, EC 2.5.1.29). Catalysed by geranylgeranyl diphosphate synthase, type II: HMPREF0405_00455.

dTDP-L-Rha biosynthesis, Glc-1P => dTDP-L-Rha (module M00793, partly present)
1. D-Glucose 1-phosphate <=> dTDP-glucose. Reaction R02328.
2. dTDP-glucose <=> dTDP-4-oxo-6-deoxy-D-glucose. dTDP-glucose <=> dTDP-4-oxo-6-deoxy-D-glucose + H2O (R06513, EC 4.2.1.46). Catalysed by dTDP-glucose 4,6-dehydratase: HMPREF0405_00118.
3. dTDP-4-oxo-6-deoxy-D-glucose <=> dTDP-4-dehydro-beta-L-rhamnose (R06514, EC 5.1.3.13). Catalysed by dTDP-4-dehydrorhamnose 3,5-epimerase: HMPREF0405_00100.
4. dTDP-4-dehydro-beta-L-rhamnose <=> dTDP-L-rhamnose. dTDP-L-rhamnose + NADP+ <=> dTDP-4-dehydro-beta-L-rhamnose + NADPH + H+ (R02777, EC 1.1.1.133). Catalysed by dTDP-4-dehydrorhamnose reductase: HMPREF0405_00101.

Phenylalanine biosynthesis, chorismate => phenylpyruvate => phenylalanine (module M00024, partly present)
1. Chorismate <=> Prephenate (R01715, EC 5.4.99.5). Catalysed by chorismate mutase: HMPREF0405_00226.
2. Prephenate <=> Phenylpyruvate. Reaction R01373.
3. Phenylpyruvate <=> L-Phenylalanine. L-Phenylalanine + 2-Oxoglutarate <=> Phenylpyruvate + L-Glutamate (R00694, EC 2.6.1.1, 2.6.1.57). Catalysed by aspartate aminotransferase: HMPREF0405_00639; aromatic-amino-acid transaminase: HMPREF0405_00379.

Further reactions
- Acetyl-CoA <=> Acetoacetyl-CoA. 2 Acetyl-CoA <=> CoA + Acetoacetyl-CoA (R00238, EC 2.3.1.9). Catalysed by acetyl-CoA C-acetyltransferase: HMPREF0405_01215.
- L-Glutamate <=> L-Glutamyl-tRNA(Glu). tRNA(Glu) + L-Glutamate + ATP <=> L-Glutamyl-tRNA(Glu) + Diphosphate + AMP (R05578, EC 6.1.1.17). Catalysed by glutamyl-tRNA synthetase: HMPREF0405_01877.
- 1,4-Dihydroxy-2-naphthoate + all-trans-Polyprenyl diphosphate <=> Demethylmenaquinol. all-trans-Polyprenyl diphosphate + 1,4-Dihydroxy-2-naphthoate <=> Demethylmenaquinol + Diphosphate + CO2 (R10757, EC 2.5.1.74). Catalysed by 1,4-dihydroxy-2-naphthoate polyprenyltransferase: HMPREF0405_00174.
- Demethylmenaquinol <=> Menaquinol. Demethylmenaquinol + S-Adenosyl-L-methionine <=> Menaquinol + S-Adenosyl-L-homocysteine (R09736, EC 2.1.1.163). Catalysed by demethylmenaquinone methyltransferase / 2-methoxy-6-polyprenyl-1,4-benzoquinol methylase: HMPREF0405_00173.
- 2-Methoxy-6-all-trans-polyprenyl-1,4-benzoquinol <=> 5-Methoxy-2-methyl-3-(all-trans-polyprenyl)benzene-1,4-diol. S-Adenosyl-L-methionine + 2-Methoxy-6-all-trans-polyprenyl-1,4-benzoquinol <=> S-Adenosyl-L-homocysteine + 5-Methoxy-2-methyl-3-(all-trans-polyprenyl)benzene-1,4-diol (R09737, EC 2.1.1.201). Catalysed by demethylmenaquinone methyltransferase / 2-methoxy-6-polyprenyl-1,4-benzoquinol methylase: HMPREF0405_00173.
- Anthraniloyl-CoA <=> 2-Methylquinolin-4-ol. Anthraniloyl-CoA + 2 Malonyl-CoA <=> 2-Methylquinolin-4-ol + 3 CO2 + 3 CoA (R12049, EC 2.3.1.-). Catalysed by acyl carrier protein: HMPREF0405_01426.
- L-Methionine <=> S-Adenosyl-L-methionine. Orthophosphate + Diphosphate + S-Adenosyl-L-methionine <=> ATP + L-Methionine + H2O (R00177, EC 2.5.1.6). Catalysed by S-adenosylmethionine synthetase: HMPREF0405_00397, HMPREF0405_01277.
- Ammonia <=> L-Glutamine. ATP + L-Glutamate + Ammonia <=> ADP + Orthophosphate + L-Glutamine (R00253, EC 6.3.1.2). Catalysed by glutamine synthetase: HMPREF0405_00501.
- L-Glutamine <=> Carbamoyl phosphate. 2 ATP + L-Glutamine + HCO3- + H2O <=> 2 ADP + Orthophosphate + L-Glutamate + Carbamoyl phosphate (R00575, EC 6.3.5.5). Catalysed by carbamoyl-phosphate synthase large subunit: HMPREF0405_01861; carbamoyl-phosphate synthase small subunit: HMPREF0405_01862.
- L-Homoserine <=> O-Phospho-L-homoserine. ATP + L-Homoserine <=> ADP + O-Phospho-L-homoserine (R01771, EC 2.7.1.39). Catalysed by homoserine kinase type II: HMPREF0405_00841.
- Prephenate <=> L-Arogenate. Oxaloacetate + L-Arogenate <=> L-Aspartate + Prephenate (R01731, EC 2.6.1.57). Catalysed by aromatic-amino-acid transaminase: HMPREF0405_00379.
- O-Acetyl-L-serine + Hydrogen sulfide <=> L-Cysteine. O-Acetyl-L-serine + Hydrogen sulfide <=> L-Cysteine + Acetate (R00897, EC 2.5.1.47). Catalysed by cysteine synthase: HMPREF0405_00551.
- trans,trans-Farnesyl diphosphate <=> di-trans,poly-cis-Undecaprenyl diphosphate. trans,trans-Farnesyl diphosphate + 8 Isopentenyl diphosphate <=> di-trans,poly-cis-Undecaprenyl diphosphate + 8 Diphosphate (R06447, EC 2.5.1.31). Catalysed by undecaprenyl diphosphate synthase: HMPREF0405_00456.
- Acyl-carrier protein + Malonyl-CoA <=> Malonyl-[acyl-carrier protein]. Malonyl-CoA + Acyl-carrier protein <=> CoA + Malonyl-[acyl-carrier protein] (R01626, EC 2.3.1.39). Catalysed by [acyl-carrier-protein] S-malonyltransferase: HMPREF0405_01425.
- Acetyl-CoA <=> Malonyl-CoA. ATP + Acetyl-CoA + HCO3- <=> ADP + Orthophosphate + Malonyl-CoA (R00742, EC 6.4.1.2). Catalysed by acetyl-CoA carboxylase carboxyl transferase subunit alpha: HMPREF0405_01871; acetyl-CoA carboxylase carboxyl transferase subunit beta: HMPREF0405_01872.
- Acetaldehyde <=> Acetate. Acetaldehyde + NAD+ + H2O <=> Acetate + NADH + H+ (R00710, EC 1.2.1.3). Catalysed by aldehyde dehydrogenase (NAD+): HMPREF0405_01251.
- Malonyl-CoA <=> Dodecanoyl-[acyl-carrier protein]. Malonyl-CoA + Acetyl-CoA <=> Dodecanoyl-[acyl-carrier protein] (R11671). Catalysed by 3-oxoacyl-[acyl-carrier protein] reductase: HMPREF0405_01216; [acyl-carrier-protein] S-malonyltransferase: HMPREF0405_01425.
- L-Aspartate <=> Oxaloacetate. L-Aspartate + 2-Oxoglutarate <=> Oxaloacetate + L-Glutamate (R00355, EC 2.6.1.1). Catalysed by aspartate aminotransferase: HMPREF0405_00639.
- Oxaloacetate <=> Phosphoenolpyruvate. ATP + Oxaloacetate <=> ADP + Phosphoenolpyruvate + CO2 (R00341, EC 4.1.1.49). Catalysed by phosphoenolpyruvate carboxykinase (ATP): HMPREF0405_00672.
- Phosphoenolpyruvate + Glycerone <=> Pyruvate + Glycerone phosphate (R01012, EC 2.7.1.121). Catalysed by phosphoenolpyruvate---glycerone phosphotransferase subunit DhaK: HMPREF0405_01391.
- Pyruvate <=> Phosphoenolpyruvate. ATP + Pyruvate <=> ADP + Phosphoenolpyruvate (R00200, EC 2.7.1.40). Catalysed by pyruvate kinase: HMPREF0405_01793.
- Pyruvate <=> Acetyl-CoA. 2 Reduced ferredoxin + Acetyl-CoA + CO2 + 2 H+ <=> 2 Oxidized ferredoxin + Pyruvate + CoA (R01196, EC 1.2.7.1). Catalysed by pyruvate-ferredoxin/flavodoxin oxidoreductase: HMPREF0405_00622, HMPREF0405_01951.
- L-Tyrosine <=> 3-(4-Hydroxyphenyl)pyruvate. L-Tyrosine + 2-Oxoglutarate <=> 3-(4-Hydroxyphenyl)pyruvate + L-Glutamate (R00734, EC 2.6.1.1, 2.6.1.57). Catalysed by aspartate aminotransferase: HMPREF0405_00639; aromatic-amino-acid transaminase: HMPREF0405_00379.
- Dimethylallyl diphosphate <=> tRNA containing 6-isopentenyladenosine. Dimethylallyl diphosphate + tRNA adenine <=> Diphosphate + tRNA containing 6-isopentenyladenosine (R01122, EC 2.5.1.75). Catalysed by tRNA dimethylallyltransferase: HMPREF0405_01749.
- 3-Phospho-D-glycerate <=> 3-Phospho-D-glyceroyl phosphate. ATP + 3-Phospho-D-glycerate <=> ADP + 3-Phospho-D-glyceroyl phosphate (R01512, EC 2.7.2.3). Catalysed by phosphoglycerate kinase: HMPREF0405_00607.
- L-Serine <=> Pyruvate. L-Serine <=> Pyruvate + Ammonia (R00220, EC 4.3.1.17, 4.3.1.19). Catalysed by L-serine dehydratase: HMPREF0405_00681; threonine dehydratase: HMPREF0405_01941.
- L-Cystathionine <=> L-Homocysteine. L-Cystathionine + H2O <=> L-Homocysteine + Ammonia + Pyruvate (R01286, EC 4.4.1.13). Catalysed by cysteine-S-conjugate beta-lyase: HMPREF0405_00584, HMPREF0405_01024.
- L-Homocysteine <=> L-Methionine. 5-Methyltetrahydrofolate + L-Homocysteine <=> Tetrahydrofolate + L-Methionine (R00946, EC 2.1.1.13). Catalysed by 5-methyltetrahydrofolate--homocysteine methyltransferase: HMPREF0405_01436.
- 2-Phospho-D-glycerate <=> 3-Phospho-D-glycerate (R01518, EC 5.4.2.11). Catalysed by 2,3-bisphosphoglycerate-dependent phosphoglycerate mutase: HMPREF0405_01040.
- Ammonia <=> L-Glutamine. L-Glutamine + H2O <=> L-Glutamate + Ammonia (R00256, EC 3.5.1.2, 6.3.5.5). Catalysed by glutaminase: HMPREF0405_01939; carbamoyl-phosphate synthase large subunit: HMPREF0405_01861; carbamoyl-phosphate synthase small subunit: HMPREF0405_01862.
- ATP + Glycerol <=> ADP + sn-Glycerol 3-phosphate (R00847, EC 2.7.1.30). Catalysed by glycerol kinase: HMPREF0405_01392.
- Links D-Glyceraldehyde and D-Glycerate. D-Glyceraldehyde + NAD+ + H2O <=> D-Glycerate + NADH + H+ (R01752, EC 1.2.1.3). Catalysed by aldehyde dehydrogenase (NAD+): HMPREF0405_01251.
- Links Triacylglycerol and 1,2-Diacyl-sn-glycerol. Triacylglycerol + H2O <=> 1,2-Diacyl-sn-glycerol + Fatty acid (R02250, EC 3.1.1.3). Catalysed by triacylglycerol lipase: HMPREF0405_01223.
- CDP-diacylglycerol <=> Phosphatidylserine. CDP-diacylglycerol + L-Serine <=> CMP + Phosphatidylserine (R01800, EC 2.7.8.8). Catalysed by CDP-diacylglycerol---serine O-phosphatidyltransferase: HMPREF0405_00779.
- Phosphatidylserine <=> Phosphatidylethanolamine. Phosphatidylserine <=> Phosphatidylethanolamine + CO2 (R02055, EC 4.1.1.65). Catalysed by phosphatidylserine decarboxylase: HMPREF0405_00391.
- Phosphatidate <=> CDP-diacylglycerol. CTP + Phosphatidate <=> Diphosphate + CDP-diacylglycerol (R01799, EC 2.7.7.41). Catalysed by phosphatidate cytidylyltransferase: HMPREF0405_00457, HMPREF0405_00473.
- sn-Glycerol 3-phosphate <=> Glycerone phosphate. sn-Glycerol 3-phosphate + NAD+ <=> Glycerone phosphate + NADH + H+ (R00842, EC 1.1.1.94). Catalysed by glycerol-3-phosphate dehydrogenase (NAD(P)+): HMPREF0405_00855.
- sn-Glycerol 3-phosphate <=> Glycerone phosphate. sn-Glycerol 3-phosphate + NADP+ <=> Glycerone phosphate + NADPH + H+ (R00844, EC 1.1.1.94). Catalysed by glycerol-3-phosphate dehydrogenase (NAD(P)+): HMPREF0405_00855.
- sn-Glycerol 3-phosphate <=> Glycerone phosphate. sn-Glycerol 3-phosphate + FAD <=> Glycerone phosphate + FADH2 (R00848, EC 1.1.5.3). Catalysed by glycerol-3-phosphate dehydrogenase: HMPREF0405_01459.
- sn-Glycerol 3-phosphate <=> 1-Acyl-sn-glycerol 3-phosphate. Acyl phosphate + sn-Glycerol 3-phosphate <=> 1-Acyl-sn-glycerol 3-phosphate + Orthophosphate (R12241, EC 2.3.1.275). Catalysed by acyl phosphate:glycerol-3-phosphate acyltransferase: HMPREF0405_01178.
- D-Ribulose 5-phosphate <=> D-Xylulose 5-phosphate (R01529, EC 5.1.3.1). Catalysed by ribulose-phosphate 3-epimerase: HMPREF0405_01088.
- 2-Polyprenyl-6-methoxy-1,4-benzoquinone <=> 2-Polyprenyl-3-methyl-6-methoxy-1,4-benzoquinone. 2-Polyprenyl-6-methoxy-1,4-benzoquinone + S-Adenosyl-L-methionine <=> 2-Polyprenyl-3-methyl-6-methoxy-1,4-benzoquinone + S-Adenosyl-L-homocysteine (R08774). Catalysed by demethylmenaquinone methyltransferase / 2-methoxy-6-polyprenyl-1,4-benzoquinol methylase: HMPREF0405_00173.
- D-Fructose 6-phosphate <=> D-Fructose 1,6-bisphosphate. ATP + D-Fructose 6-phosphate <=> ADP + D-Fructose 1,6-bisphosphate (R00756, EC 2.7.1.11). Catalysed by 6-phosphofructokinase 1: HMPREF0405_01870.
- D-Fructose 1,6-bisphosphate <=> Glycerone phosphate + D-Glyceraldehyde 3-phosphate (R01068, EC 4.1.2.13). Catalysed by fructose-bisphosphate aldolase, class I: HMPREF0405_00369.
- D-Glyceraldehyde 3-phosphate <=> Glycerone phosphate (R01015, EC 5.3.1.1). Catalysed by triosephosphate isomerase (TIM): HMPREF0405_01905.
- D-Glyceraldehyde 3-phosphate <=> 3-Phospho-D-glyceroyl phosphate. D-Glyceraldehyde 3-phosphate + Orthophosphate + NAD+ <=> 3-Phospho-D-glyceroyl phosphate + NADH + H+ (R01061, EC 1.2.1.12). Catalysed by glyceraldehyde 3-phosphate dehydrogenase (phosphorylating): HMPREF0405_00606.
- D-Glyceraldehyde 3-phosphate + D-Fructose 6-phosphate <=> D-Erythrose 4-phosphate + D-Xylulose 5-phosphate. D-Fructose 6-phosphate + D-Glyceraldehyde 3-phosphate <=> D-Erythrose 4-phosphate + D-Xylulose 5-phosphate (R01067, EC 2.2.1.1). Catalysed by transketolase: HMPREF0405_00324, HMPREF0405_00325.
- D-Glyceraldehyde 3-phosphate + Sedoheptulose 7-phosphate <=> D-Xylulose 5-phosphate + D-Ribose 5-phosphate. Sedoheptulose 7-phosphate + D-Glyceraldehyde 3-phosphate <=> D-Ribose 5-phosphate + D-Xylulose 5-phosphate (R01641, EC 2.2.1.1). Catalysed by transketolase: HMPREF0405_00324, HMPREF0405_00325.
- D-Ribose 5-phosphate <=> 5-Phospho-alpha-D-ribose 1-diphosphate. ATP + D-Ribose 5-phosphate <=> AMP + 5-Phospho-alpha-D-ribose 1-diphosphate (R01049, EC 2.7.6.1). Catalysed by ribose-phosphate pyrophosphokinase: HMPREF0405_01823.
- D-Ribose 5-phosphate <=> D-Ribulose 5-phosphate (R01056, EC 5.3.1.6). Catalysed by ribose 5-phosphate isomerase B: HMPREF0405_01351.
- D-Fructose 6-phosphate <=> D-Fructose 1,6-bisphosphate. D-Fructose 1,6-bisphosphate + H2O <=> D-Fructose 6-phosphate + Orthophosphate (R00762, EC 3.1.3.11). Catalysed by fructose-1,6-bisphosphatase II: HMPREF0405_00632; fructose-1,6-bisphosphatase III: HMPREF0405_00974.
- L-Arginine <=> Agmatine. L-Arginine <=> Agmatine + CO2 (R00566, EC 4.1.1.19). Catalysed by arginine decarboxylase: HMPREF0405_01210.
- D-Glucose 1-phosphate <=> alpha-D-Glucose 6-phosphate (R00959, EC 5.4.2.2). Catalysed by phosphoglucomutase: HMPREF0405_01157.
- alpha-D-Glucose 6-phosphate <=> beta-D-Glucose 6-phosphate (R02739, EC 5.3.1.9). Catalysed by glucose-6-phosphate isomerase: HMPREF0405_01983.
- alpha-D-Glucose 6-phosphate <=> beta-D-Fructose 6-phosphate (R02740, EC 5.3.1.9). Catalysed by glucose-6-phosphate isomerase: HMPREF0405_01983.
- alpha-D-Glucose 6-phosphate <=> D-Fructose 6-phosphate (R13199, EC 5.3.1.9). Catalysed by glucose-6-phosphate isomerase: HMPREF0405_01983.
- D-Glucose 1-phosphate <=> D-Glucose 6-phosphate (R08639, EC 5.4.2.2). Catalysed by phosphoglucomutase: HMPREF0405_01157.
- D-Glucose 6-phosphate <=> D-Glucose. ATP + D-Glucose <=> ADP + D-Glucose 6-phosphate (R00299, EC 2.7.1.2). Catalysed by glucokinase: HMPREF0405_00628.
- D-Glucose 6-phosphate <=> D-Fructose 6-phosphate (R00771, EC 5.3.1.9). Catalysed by glucose-6-phosphate isomerase: HMPREF0405_01983.
- Starch <=> D-Glucose 1-phosphate. Starch + Orthophosphate <=> Amylose + D-Glucose 1-phosphate (R02111, EC 2.4.1.1). Catalysed by glycogen phosphorylase: HMPREF0405_00909; 4-alpha-glucanotransferase: HMPREF0405_02148.
- L-Threonine <=> Glycine. L-Threonine <=> Glycine + Acetaldehyde (R00751, EC 4.1.2.48). Catalysed by threonine aldolase: HMPREF0405_00958.
- L-Threonine <=> 2-Oxobutanoate. L-Threonine <=> 2-Oxobutanoate + Ammonia (R00996, EC 4.3.1.19). Catalysed by threonine dehydratase: HMPREF0405_01941.
- Penicillin <=> Penicilloic acid. Penicillin + H2O <=> Penicilloic acid (R06363, EC 3.5.2.6). Catalysed by beta-lactamase class A: HMPREF0405_01724.
- Aminofructose 6-phosphate <=> Iminoerythrose 4-phosphate. Aminofructose 6-phosphate + D-Ribose 5-phosphate <=> Iminoerythrose 4-phosphate + Sedoheptulose 7-phosphate (R06590, EC 2.2.1.1). Catalysed by transketolase: HMPREF0405_00324, HMPREF0405_00325.
- AMP <=> ADP. ATP + AMP <=> 2 ADP (R00127, EC 2.7.4.3). Catalysed by adenylate kinase: HMPREF0405_00482.
- IMP <=> 1-(5'-Phosphoribosyl)-5-formamido-4-imidazolecarboxamide. IMP + H2O <=> 1-(5'-Phosphoribosyl)-5-formamido-4-imidazolecarboxamide (R01127, EC 3.5.4.10). Catalysed by phosphoribosylaminoimidazolecarboxamide formyltransferase / IMP cyclohydrolase: HMPREF0405_00786.
- IMP <=> Xanthosine 5'-phosphate. IMP + NAD+ + H2O <=> Xanthosine 5'-phosphate + NADH + H+ (R01130, EC 1.1.1.205). Catalysed by IMP dehydrogenase: HMPREF0405_02144.
- Xanthosine 5'-phosphate <=> Xanthine. Xanthosine 5'-phosphate + Diphosphate <=> Xanthine + 5-Phospho-alpha-D-ribose 1-diphosphate (R02142, EC 2.4.2.8). Catalysed by hypoxanthine phosphoribosyltransferase: HMPREF0405_00322.
- Xanthosine <=> Xanthine. Xanthosine + Orthophosphate <=> Xanthine + alpha-D-Ribose 1-phosphate (R02297, EC 2.4.2.1). Catalysed by purine-nucleoside phosphorylase: HMPREF0405_01315.
- L-Asparagine <=> L-Aspartate. ATP + L-Aspartate + Ammonia <=> AMP + Diphosphate + L-Asparagine (R00483, EC 6.3.1.1). Catalysed by aspartate--ammonia ligase: HMPREF0405_00994.
- L-Asparagine <=> L-Aspartate. L-Asparagine + H2O <=> L-Aspartate + Ammonia (R00485, EC 3.5.1.1). Catalysed by L-asparaginase: HMPREF0405_01019.
- (S)-Lactate <=> Pyruvate. (S)-Lactate + NAD+ <=> Pyruvate + NADH + H+ (R00703, EC 1.1.1.27). Catalysed by L-lactate dehydrogenase: HMPREF0405_00623.
- 5-Phosphoribosylamine <=> 5-Phospho-alpha-D-ribose 1-diphosphate. 5-Phosphoribosylamine + Diphosphate + L-Glutamate <=> L-Glutamine + 5-Phospho-alpha-D-ribose 1-diphosphate + H2O (R01072, EC 2.4.2.14). Catalysed by amidophosphoribosyltransferase: HMPREF0405_00783.
- Butanoyl-CoA <=> Crotonoyl-CoA. Butanoyl-CoA + FAD <=> FADH2 + Crotonoyl-CoA (R01175, EC 1.3.8.1). Catalysed by butyryl-CoA dehydrogenase: HMPREF0405_00987.
- alpha-D-Glucose <=> beta-D-Glucose (R01602, EC 5.1.3.3). Catalysed by aldose 1-epimerase: HMPREF0405_00095.
- beta-D-Glucose <=> beta-D-Glucose 6-phosphate. ATP + beta-D-Glucose <=> ADP + beta-D-Glucose 6-phosphate (R01600, EC 2.7.1.2). Catalysed by glucokinase: HMPREF0405_00628.
- Apo-[acyl-carrier protein] <=> Acyl-carrier protein. CoA + Apo-[acyl-carrier protein] <=> Adenosine 3',5'-bisphosphate + Acyl-carrier protein (R01625, EC 2.7.8.7). Catalysed by holo-[acyl-carrier protein] synthase: HMPREF0405_01882.
- alpha-D-Glucose <=> alpha-D-Glucose 6-phosphate. ATP + alpha-D-Glucose <=> ADP + alpha-D-Glucose 6-phosphate (R01786, EC 2.7.1.2). Catalysed by glucokinase: HMPREF0405_00628.
- (S)-3-Hydroxybutanoyl-CoA <=> Crotonoyl-CoA. (S)-3-Hydroxybutanoyl-CoA <=> Crotonoyl-CoA + H2O (R03026, EC 4.2.1.150). Catalysed by short-chain-enoyl-CoA hydratase: HMPREF0405_00754.
- (S)-2-Methylbutanoyl-CoA <=> 2-Methylbut-2-enoyl-CoA. (S)-2-Methylbutanoyl-CoA + Acceptor <=> 2-Methylbut-2-enoyl-CoA + Reduced acceptor (R03172, EC 1.3.8.1). Catalysed by butyryl-CoA dehydrogenase: HMPREF0405_00987.
- 5-Phosphoribosylamine <=> 5'-Phosphoribosylglycinamide. ATP + 5-Phosphoribosylamine + Glycine <=> ADP + Orthophosphate + 5'-Phosphoribosylglycinamide (R04144, EC 6.3.4.13). Catalysed by phosphoribosylamine---glycine ligase: HMPREF0405_00787.
- 5'-Phosphoribosylglycinamide <=> 5'-Phosphoribosyl-N-formylglycinamide. 10-Formyltetrahydrofolate + 5'-Phosphoribosylglycinamide <=> Tetrahydrofolate + 5'-Phosphoribosyl-N-formylglycinamide (R04325, EC 2.1.2.2). Catalysed by phosphoribosylglycinamide formyltransferase 1: HMPREF0405_02074.
- 5'-Phosphoribosyl-N-formylglycinamide <=> 2-(Formamido)-N1-(5'-phosphoribosyl)acetamidine. ATP + 5'-Phosphoribosyl-N-formylglycinamide + L-Glutamine + H2O <=> ADP + Orthophosphate + 2-(Formamido)-N1-(5'-phosphoribosyl)acetamidine + L-Glutamate (R04463, EC 6.3.5.3). Catalysed by phosphoribosylformylglycinamidine synthase: HMPREF0405_00780.
- 2-(Formamido)-N1-(5'-phosphoribosyl)acetamidine <=> Aminoimidazole ribotide. ATP + 2-(Formamido)-N1-(5'-phosphoribosyl)acetamidine <=> ADP + Orthophosphate + Aminoimidazole ribotide (R04208, EC 6.3.3.1). Catalysed by phosphoribosylformylglycinamidine cyclo-ligase: HMPREF0405_02073.
- 5-Carboxyamino-1-(5-phospho-D-ribosyl)imidazole <=> 1-(5-Phospho-D-ribosyl)-5-amino-4-imidazolecarboxylate (R07405, EC 5.4.99.18). Catalysed by 5-(carboxyamino)imidazole ribonucleotide mutase: HMPREF0405_00781.
- 1-(5-Phospho-D-ribosyl)-5-amino-4-imidazolecarboxylate <=> 1-(5'-Phosphoribosyl)-5-amino-4-(N-succinocarboxamide)-imidazole. ATP + 1-(5-Phospho-D-ribosyl)-5-amino-4-imidazolecarboxylate + L-Aspartate <=> ADP + Orthophosphate + 1-(5'-Phosphoribosyl)-5-amino-4-(N-succinocarboxamide)-imidazole (R04591, EC 6.3.2.6). Catalysed by phosphoribosylaminoimidazole-succinocarboxamide synthase: HMPREF0405_00782.
- 1-(5'-Phosphoribosyl)-5-amino-4-(N-succinocarboxamide)-imidazole <=> 1-(5'-Phosphoribosyl)-5-amino-4-imidazolecarboxamide. 1-(5'-Phosphoribosyl)-5-amino-4-(N-succinocarboxamide)-imidazole <=> Fumarate + 1-(5'-Phosphoribosyl)-5-amino-4-imidazolecarboxamide (R04559, EC 4.3.2.2). Catalysed by adenylosuccinate lyase: HMPREF0405_00411.
- 1-(5'-Phosphoribosyl)-5-amino-4-imidazolecarboxamide <=> 1-(5'-Phosphoribosyl)-5-formamido-4-imidazolecarboxamide. 10-Formyltetrahydrofolate + 1-(5'-Phosphoribosyl)-5-amino-4-imidazolecarboxamide <=> Tetrahydrofolate + 1-(5'-Phosphoribosyl)-5-formamido-4-imidazolecarboxamide (R04560, EC 2.1.2.3). Catalysed by phosphoribosylaminoimidazolecarboxamide formyltransferase / IMP cyclohydrolase: HMPREF0405_00786.
- 2-Octaprenyl-6-methoxy-1,4-benzoquinone <=> 2-Octaprenyl-3-methyl-6-methoxy-1,4-benzoquinone. 2-Octaprenyl-6-methoxy-1,4-benzoquinone + S-Adenosyl-L-methionine <=> 2-Octaprenyl-3-methyl-6-methoxy-1,4-benzoquinone + S-Adenosyl-L-homocysteine (R04990). Catalysed by demethylmenaquinone methyltransferase / 2-methoxy-6-polyprenyl-1,4-benzoquinol methylase: HMPREF0405_00173.
- UDP-glucose <=> D-Glucose 1-phosphate. UTP + D-Glucose 1-phosphate <=> Diphosphate + UDP-glucose (R00289, EC 2.7.7.9). Catalysed by UTP--glucose-1-phosphate uridylyltransferase: HMPREF0405_00514.

Other genes on the map
- HMPREF0405_00975: pyruvate, phosphate dikinase [K01006; EC 2.7.9.1]
- HMPREF0405_01423: phosphate acyltransferase [K03621; EC 2.3.1.274]
